One subsystem of AGORA2 Salmonella enterica subsp enterica serovar Montevideo str LQC 10, a genome-scale metabolic model of Salmonella enterica subsp enterica serovar Montevideo str LQC 10, version 2.01: 15 reactions and 18 genes.

- D-ribulose 5-phosphate(2-) -> 3,4-dihydroxy-2-butanone 4-phosphate + Formate + H+ in the cytosol. 3,4-Dihydroxy-2-butanone-4-phosphate synthase (EC 4.1.99.12), encoded by 749948.3.1466_6.peg.
- 4-(1-D-Ribitylamino)-5-aminouracil + 3,4-dihydroxy-2-butanone 4-phosphate -> 6,7-Dimethyl-8-(1-D-ribityl)lumazine + 2 H2O + phosphate in the cytosol. riboflavin synthase (EC 2.5.1.9), encoded by 749948.3.1077_8.peg.
- 2 6,7-Dimethyl-8-(1-D-ribityl)lumazine -> 4-(1-D-Ribitylamino)-5-aminouracil + Riboflavin in the cytosol. riboflavin synthase (EC 2.5.1.9), encoded by 749948.3.2366_10.peg.
- CTP + Riboflavin <-> CDP + FMN + H+ in the cytosol. CTP:riboflavin 5-phosphotransferase, encoded by WP_000706458.1.
- FMN + H2O -> phosphate + Riboflavin in the cytosol. Acid Phosphatase (FMN) (EC 3.1.3.2), encoded by WP_000217907.1 or WP_000985570.1.
- ATP + Riboflavin -> ADP + FMN + H+ in the cytosol. Riboflavin Kinase (EC 2.7.1.26), encoded by 749948.3.774_17_19.peg.
- ATP + FMN + H+ -> FAD + Diphosphate in the cytosol. FMN Adenylyltransferase (EC 2.7.7.2), encoded by 749948.3.774_17_19.peg.
- 2,5-Diamino-6-(ribosylamino)-4-(3H)-pyrimidinone 5-phosphate + H2O + H+ -> 5-Amino-6-(5-phosphoribosylamino)uracil + Ammonium in the cytosol. diaminohydroxyphosphoribosylaminopryrimidine deaminase (25drapp) (EC 3.5.4.26), encoded by 749948.3.1076_2_5.peg.
- 5-Amino-6-(5-phosphoribosylamino)uracil + H+ + NADPH -> 5-Amino-6-(5-phosphoribitylamino)uracil + NADP+ in the cytosol. 5-amino-6-(5-phosphoribosylamino)uracil reductase (EC 1.1.1.193), encoded by 749948.3.1076_2_5.peg.
- 5-Amino-6-(5-phosphoribitylamino)uracil + H2O -> 4-(1-D-Ribitylamino)-5-aminouracil + phosphate in the cytosol. pyrimidine phosphatase (EC 3.1.3.-), encoded by WP_000830105.1.
- 4 Fe2+ + 4 H+ + O2 -> 4 Fe3+ + 2 H2O in the cytosol. Ferroxidase (EC 1.16.3.1), encoded by SEEM010_RS40490.
- GTP + 3 H2O -> 2,5-Diamino-6-hydroxy-4-(5-phosphoribosylamino)-pyrimidine + Formate + 2 H+ + Diphosphate in the cytosol. GTP cyclohydrolase II (EC 3.5.4.25), encoded by 749948.3.227.peg.
- 2,5-Diamino-6-hydroxy-4-(5-phosphoribosylamino)-pyrimidine + H2O + H+ -> 5-Amino-6-(5-phosphoribosylamino)uracil + Ammonium in the cytosol. diaminohydroxyphosphoribosylaminopyrimidine deaminase (EC 3.5.4.26), encoded by SEEM010_RS28255 and SEEM010_RS28255.
- ATP + GTP -> AMP + Guanosine 3-diphosphate 5-triphosphate + H+ in the cytosol. GTP diphosphokinase (EC 2.7.6.5), encoded by SEEM010_RS31360 or SEEM010_RS23720.
- H2O + NMN -> phosphate + N-Ribosylnicotinamide in the cytosol. 5-Nucleotidase (dTMP) (EC 3.1.3.35, 3.1.3.5, 3.1.3.89), encoded by (SEEM010_RS26825 or SEEM010_RS28630 or SEEM010_RS36625) or SEEM010_RS41040.

Genes: WP_000217907.1, WP_000985570.1, 749948.3.1076_2_5.peg, 749948.3.1466_6.peg, SEEM010_RS28255, SEEM010_RS40490, 749948.3.774_17_19.peg, 749948.3.227.peg, SEEM010_RS31360, SEEM010_RS23720, SEEM010_RS26825, SEEM010_RS28630, SEEM010_RS36625, SEEM010_RS41040, WP_000830105.1, WP_000706458.1, 749948.3.1077_8.peg, 749948.3.2366_10.peg

Subsystem: Vitamin B2 metabolism